A KEGG organism pathway
Organism: Arcobacter cloacae (Prokaryotes > Bacteria > Campylobacterota > Arcobacter) (part 6 of 6)
Projected from a reference pathway through KEGG orthologs, so not all of it need apply to this organism.

Further reactions:
  O-Succinyl-L-homoserine <=> L-Homocysteine. O-Succinyl-L-homoserine + Hydrogen sulfide <=> L-Homocysteine + Succinate (R01288, EC 2.5.1.48). Catalysed by cystathionine gamma-synthase: ACLO_1953.
  3-Hydroxyanthranilate <=> Cinnavalininate. 2 3-Hydroxyanthranilate + 4 Oxygen <=> Cinnavalininate + 2 Superoxide + 2 Hydrogen peroxide + 2 H+ (R02670, EC 1.11.1.21). Catalysed by catalase-peroxidase: ACLO_1776.
  Nicotinate D-ribonucleotide <=> Nicotinate D-ribonucleoside. Nicotinate D-ribonucleotide + H2O <=> Nicotinate D-ribonucleoside + Orthophosphate (R03346, EC 3.1.3.5). Catalysed by 5'/3'-nucleotidase: umpG.
  NAD+ <=> NADP+. ATP + NAD+ <=> ADP + NADP+ (R00104, EC 2.7.1.23). Catalysed by NAD+ kinase: ppnK (ACLO_2243).
  dGDP <=> dGTP. dGTP + Pyruvate <=> dGDP + Phosphoenolpyruvate (R01858, EC 2.7.1.40). Catalysed by pyruvate kinase: pykF.
  dGDP <=> dGMP. ATP + dGMP <=> ADP + dGDP (R02090, EC 2.7.4.8). Catalysed by guanylate kinase: gmk.
  L-Alanine <=> D-Alanine (R00401, EC 5.1.1.1). Catalysed by alanine racemase: alr (ACLO_1878).
  2,3-Dihydroxytoluene <=> 2-Hydroxy-6-keto-2,4-heptadienoate. 2,3-Dihydroxytoluene + Oxygen <=> 2-Hydroxy-6-keto-2,4-heptadienoate (R04089, EC 1.13.11.2). Catalysed by catechol 2,3-dioxygenase: dmpB.
  Formate <=> CO2. Formate + NAD+ <=> H+ + CO2 + NADH (R00519, EC 1.17.1.9). Catalysed by formate dehydrogenase major subunit: fdhA (ACLO_1701); formate dehydrogenase iron-sulfur subunit: fdhGII (ACLO_1700); formate dehydrogenase subunit gamma: fdhO (ACLO_1699).
  Indole <=> L-Tryptophan. L-Serine + Indole <=> L-Tryptophan + H2O (R00674, EC 4.2.1.20). Catalysed by tryptophan synthase alpha chain: trpA; tryptophan synthase beta chain: trpB1, trpB2.
  Pyridoxal phosphate <=> Pyridoxamine phosphate. Pyridoxamine phosphate + H2O + Oxygen <=> Pyridoxal phosphate + Ammonia + Hydrogen peroxide (R00277, EC 1.4.3.5). Catalysed by pyridoxamine 5'-phosphate oxidase: pdxH.
  O-Phospho-L-serine <=> L-Cysteine. O-Phospho-L-serine + Hydrogen sulfide <=> L-Cysteine + Orthophosphate (R07274, EC 2.5.1.47). Catalysed by cysteine synthase: cysK.
  Thymine <=> Thymidine. Thymidine + Orthophosphate <=> Thymine + 2-Deoxy-D-ribose 1-phosphate (R01570, EC 2.4.2.2). Catalysed by purine/pyrimidine-nucleoside phosphorylase: ACLO_0932, ACLO_1559.
  dTTP <=> dTMP. dTTP + H2O <=> dTMP + Diphosphate (R11323, EC 3.6.1.-). Catalysed by nucleoside triphosphate pyrophosphatase: maf.
  Thymidine <=> dTMP. dTMP + H2O <=> Thymidine + Orthophosphate (R01569, EC 3.1.3.5). Catalysed by 5'/3'-nucleotidase: umpG.
  Toluene <=> o-Cresol. Toluene + Oxygen + NADH + H+ <=> o-Cresol + NAD+ + H2O (R03560, EC 1.14.13.243). Catalysed by phenol/toluene 2-monooxygenase (NADH) P3/A3: dmpN; phenol/toluene 2-monooxygenase (NADH) P1/A1: dmpL; phenol/toluene 2-monooxygenase (NADH) P2/A2: dmpM; phenol/toluene 2-monooxygenase (NADH) P4/A4: dmpO; phenol/toluene 2-monooxygenase (NADH) P5/A5: dmpP; phenol/toluene 2-monooxygenase (NADH) P0/A0: dmpK.
  o-Cresol <=> 2,3-Dihydroxytoluene. o-Cresol + Oxygen + NADH + H+ <=> 2,3-Dihydroxytoluene + NAD+ + H2O (R03608, EC 1.14.13.243). Catalysed by phenol/toluene 2-monooxygenase (NADH) P3/A3: dmpN; phenol/toluene 2-monooxygenase (NADH) P1/A1: dmpL; phenol/toluene 2-monooxygenase (NADH) P2/A2: dmpM; phenol/toluene 2-monooxygenase (NADH) P4/A4: dmpO; phenol/toluene 2-monooxygenase (NADH) P5/A5: dmpP; phenol/toluene 2-monooxygenase (NADH) P0/A0: dmpK.
  7,8-Diaminononanoate <=> 8-Amino-7-(carboxyamino)nonanoate. 7,8-Diaminononanoate + CO2 <=> 8-Amino-7-(carboxyamino)nonanoate (R12933, EC 6.3.3.3). Catalysed by dethiobiotin synthetase: bioD.
  3-Hydroxypimeloyl-CoA <=> 3-Oxopimeloyl-CoA. 3-Hydroxypimeloyl-CoA + NAD+ <=> 3-Oxopimeloyl-CoA + NADH + H+ (R05305, EC 1.1.1.35). Catalysed by 3-hydroxyacyl-CoA dehydrogenase / enoyl-CoA hydratase / 3-hydroxybutyryl-CoA epimerase: fadJ.
  3-Oxopimeloyl-CoA <=> Glutaryl-CoA. 3-Oxopimeloyl-CoA + CoA <=> Glutaryl-CoA + Acetyl-CoA (R05586, EC 2.3.1.16). Catalysed by acetyl-CoA acyltransferase: fadI.
  Biotin <=> Biotinyl-5'-AMP. ATP + Biotin <=> Diphosphate + Biotinyl-5'-AMP (R01074, EC 6.3.4.15). Catalysed by BirA family transcriptional regulator, biotin operon repressor / biotin---[acetyl-CoA-carboxylase] ligase: birA (ACLO_1826).
  Biotinyl-5'-AMP <=> Holo-[carboxylase]. Biotinyl-5'-AMP + Apo-[carboxylase] <=> AMP + Holo-[carboxylase] (R05145, EC 6.3.4.15). Catalysed by BirA family transcriptional regulator, biotin operon repressor / biotin---[acetyl-CoA-carboxylase] ligase: birA.
  Urea <=> HCO3-. Urea + 2 H2O <=> HCO3- + 2 Ammonia (R13420, EC 3.5.1.5). Catalysed by urease subunit alpha: ureB (ACLO_0908); urease subunit gamma/beta: ureA (ACLO_0907).
  HCO3- <=> CO2. HCO3- + H+ <=> CO2 + H2O (R10092, EC 4.2.1.1). Catalysed by carbonic anhydrase: canB (ACLO_0376).
  Ectoine <=> 5-Hydroxyectoine. Ectoine + 2-Oxoglutarate + Oxygen <=> 5-Hydroxyectoine + Succinate + CO2 (R08050, EC 1.14.11.55). Catalysed by ectoine hydroxylase: ectD (ACLO_1891).
  Reduced FMN <=> Dimethylbenzimidazole. Reduced FMN + Oxygen <=> Dimethylbenzimidazole + D-Erythrose 4-phosphate + H2O (R09083, EC 1.13.11.79). Catalysed by 5,6-dimethylbenzimidazole synthase: bluB (ACLO_0044).
  Reduced FMN <=> Prenylated FMNH2. Dimethylallyl phosphate + Reduced FMN <=> Prenylated FMNH2 + Orthophosphate (R11225, EC 2.5.1.129). Catalysed by flavin prenyltransferase: ubiX.
  Molybdoenzyme molybdenum cofactor <=> Guanylyl molybdenum cofactor. Molybdoenzyme molybdenum cofactor + GTP <=> Guanylyl molybdenum cofactor + Diphosphate (R11581, EC 2.7.7.77). Catalysed by molybdenum cofactor guanylyltransferase: mobA (ACLO_0178).
  5-Oxoproline <=> L-Glutamate. ATP + 5-Oxoproline + 2 H2O <=> ADP + Orthophosphate + L-Glutamate (R00251, EC 3.5.2.9). Catalysed by 5-oxoprolinase (ATP-hydrolysing) subunit A: ACLO_1763.
  Propanoate <=> Propanoyl-CoA. ATP + Propanoate + CoA <=> AMP + Diphosphate + Propanoyl-CoA (R00925, EC 6.2.1.1). Catalysed by acetyl-CoA synthetase: ACLO_2180.
  Propanoate <=> Propanoyl phosphate. ATP + Propanoate <=> ADP + Propanoyl phosphate (R01353, EC 2.7.2.1). Catalysed by acetate kinase: ackA1, ackA2.
  myo-Inositol 4-phosphate <=> myo-Inositol. myo-Inositol 4-phosphate + H2O <=> myo-Inositol + Orthophosphate (R01186, EC 3.1.3.25). Catalysed by myo-inositol-1(or 4)-monophosphatase: suhB, ACLO_2097.
  Agmatine <=> N1-[(S)-3-amino-3-carboxypropyl]agmatine. N1-[(S)-3-amino-3-carboxypropyl]agmatine + NADP+ + H2O <=> Agmatine + L-Aspartate 4-semialdehyde + NADPH + H+ (R13291, EC 1.5.1.55). Catalysed by carboxyaminopropylagmatine dehydrogenase: ACLO_1910.
  N1-[(S)-3-amino-3-carboxypropyl]agmatine <=> N1-(3-Aminopropyl)agmatine. N1-[(S)-3-amino-3-carboxypropyl]agmatine <=> N1-(3-Aminopropyl)agmatine + CO2 (R13284, EC 4.1.1.127). Catalysed by carboxyaminopropylagmatine decarboxylase: nspC (ACLO_1908).
  3'-Phosphoadenylyl sulfate <=> Adenylyl sulfate. 3'-Phosphoadenylyl sulfate + H2O <=> Adenylyl sulfate + Orthophosphate (R00508, EC 3.1.3.7). Catalysed by bifunctional oligoribonuclease and PAP phosphatase NrnA: nrnA (ACLO_2376).
  Parapyruvate <=> Pyruvate. Parapyruvate <=> 2 Pyruvate (R00008, EC 4.1.3.17). Catalysed by 4-hydroxy-4-methyl-2-oxoglutarate aldolase: ACLO_1309.
  sn-Glycerol 3-phosphate <=> Glycerone phosphate. sn-Glycerol 3-phosphate + NAD+ <=> Glycerone phosphate + NADH + H+ (R00842, EC 1.1.1.94). Catalysed by glycerol-3-phosphate dehydrogenase (NAD(P)+): gpsA (ACLO_0026).
  sn-Glycerol 3-phosphate <=> Glycerone phosphate. sn-Glycerol 3-phosphate + NADP+ <=> Glycerone phosphate + NADPH + H+ (R00844, EC 1.1.1.94). Catalysed by glycerol-3-phosphate dehydrogenase (NAD(P)+): gpsA.
  sn-Glycerol 3-phosphate <=> 1-Acyl-sn-glycerol 3-phosphate. Acyl phosphate + sn-Glycerol 3-phosphate <=> 1-Acyl-sn-glycerol 3-phosphate + Orthophosphate (R12241, EC 2.3.1.275). Catalysed by acyl phosphate:glycerol-3-phosphate acyltransferase: plsY (ACLO_2379).
  1-Organyl-2-lyso-sn-glycero-3-phosphocholine <=> 1-Radyl-2-acyl-sn-glycero-3-phosphocholine. 1-Radyl-2-acyl-sn-glycero-3-phosphocholine + H2O <=> 1-Organyl-2-lyso-sn-glycero-3-phosphocholine + Carboxylate (R07387, EC 3.1.1.4). Catalysed by phospholipase A1/A2: pldA.
  1,2-Diacyl-sn-glycerol <=> Phosphatidate. ATP + 1,2-Diacyl-sn-glycerol <=> ADP + Phosphatidate (R02240, EC 2.7.1.107). Catalysed by diacylglycerol kinase (ATP): dgkA (ACLO_2647).
  1-Aminocyclopropane-1-carboxylate <=> 2-Oxobutanoate. 1-Aminocyclopropane-1-carboxylate + H2O <=> 2-Oxobutanoate + Ammonia (R00997, EC 3.5.99.7). Catalysed by 1-aminocyclopropane-1-carboxylate deaminase: acd (ACLO_0497).
  CDP-diacylglycerol <=> Phosphatidylglycerophosphate. CDP-diacylglycerol + sn-Glycerol 3-phosphate <=> CMP + Phosphatidylglycerophosphate (R01801, EC 2.7.8.5). Catalysed by CDP-diacylglycerol---glycerol-3-phosphate 3-phosphatidyltransferase: pgsA (ACLO_0967).
  Phosphatidylglycerophosphate <=> Phosphatidylglycerol. Phosphatidylglycerophosphate + H2O <=> Phosphatidylglycerol + Orthophosphate (R02029, EC 3.1.3.27). Catalysed by phosphatidylglycerophosphatase A: pgpA (ACLO_0119).
  D-Glucose 6-phosphate <=> D-Fructose 6-phosphate (R00771, EC 5.3.1.9). Catalysed by glucose-6-phosphate isomerase: pgi.
  Cys-Gly <=> Glycine + L-Cysteine. Cys-Gly + H2O <=> L-Cysteine + Glycine (R00899, EC 3.4.11.1, 3.4.13.-). Catalysed by leucyl aminopeptidase: ACLO_0813; dipeptidase D: pepD (ACLO_1213).
  R-S-Cysteinylglycine <=> S-Substituted L-cysteine. R-S-Cysteinylglycine + H2O <=> S-Substituted L-cysteine + Glycine (R04951, EC 3.4.11.1, 3.4.13.-). Catalysed by leucyl aminopeptidase: ACLO_0813; dipeptidase D: pepD.
  Glutathione disulfide <=> Glutathione. Hydrogen peroxide + 2 Glutathione <=> Glutathione disulfide + 2 H2O (R00274, EC 1.11.1.9). Catalysed by glutathione peroxidase: ACLO_1873.
  L-Fuculose 1-phosphate <=> Glycerone phosphate. L-Fuculose 1-phosphate <=> Glycerone phosphate + (S)-Lactaldehyde (R02262, EC 4.1.2.17). Catalysed by L-fuculose-phosphate aldolase: ACLO_1457.
  Nitroalkane <=> Nitrite. Ethylnitronate + Oxygen + Reduced FMN <=> Acetaldehyde + Nitrite + FMN + H2O (R00025, EC 1.13.12.16). Catalysed by nitronate monooxygenase: npd (ACLO_0791).
  4-Carboxy-4-hydroxy-2-oxoadipate <=> Oxaloacetate. 4-Carboxy-4-hydroxy-2-oxoadipate <=> Oxaloacetate + Pyruvate (R00350, EC 4.1.3.17). Catalysed by 4-hydroxy-4-methyl-2-oxoglutarate aldolase: ACLO_1309.
  L-Asparagine <=> L-Aspartate. L-Asparagine + H2O <=> L-Aspartate + Ammonia (R00485, EC 3.5.1.1). Catalysed by L-asparaginase: ACLO_1802.
  L-Asparagine <=> L-Aspartate. ATP + L-Aspartate + L-Glutamine + H2O <=> AMP + Diphosphate + L-Asparagine + L-Glutamate (R00578, EC 6.3.5.4). Catalysed by asparagine synthase (glutamine-hydrolysing): asnBII (ACLO_0042).
  ITP <=> IMP. ITP + H2O <=> IMP + Diphosphate (R00720, EC 3.6.1.66). Catalysed by XTP/dITP diphosphohydrolase: ACLO_0720.
  ITP <=> IDP. ATP + IDP <=> ADP + ITP (R00722, EC 2.7.4.6). Catalysed by nucleoside-diphosphate kinase: ndk.
  Dolichyl phosphate D-mannose <=> GDP-mannose + Dolichyl phosphate. GDP-mannose + Dolichyl phosphate <=> GDP + Dolichyl phosphate D-mannose (R01009, EC 2.4.1.83). Catalysed by dolichol-phosphate mannosyltransferase: ACLO_0825.
  Butanal <=> Butanoyl-CoA. Butanal + CoA + NAD+ <=> Butanoyl-CoA + NADH + H+ (R01172, EC 1.2.1.10, 1.2.1.87). Catalysed by acetaldehyde/propanal dehydrogenase: dmpF.
  O-Acetyl-L-homoserine <=> L-Homocysteine. O-Acetyl-L-homoserine + Hydrogen sulfide <=> L-Homocysteine + Acetate (R01287, EC 2.5.1.49). Catalysed by O-acetylhomoserine (thiol)-lyase: metY.
  2-Oxosuccinamate <=> Oxaloacetate. 2-Oxosuccinamate + H2O <=> Oxaloacetate + Ammonia (R00348, EC 3.5.1.3). Catalysed by omega-amidase: ACLO_2033.
  Acyl-[acyl-carrier protein] <=> trans-2,3-Dehydroacyl-[acyl-carrier protein]. Acyl-[acyl-carrier protein] + NADP+ <=> trans-2,3-Dehydroacyl-[acyl-carrier protein] + NADPH + H+ (R01404, EC 1.3.1.10). Catalysed by enoyl-[acyl-carrier protein] reductase I: fabI.
  Deoxycytidine <=> dCMP. dCMP + H2O <=> Deoxycytidine + Orthophosphate (R01664, EC 3.1.3.5). Catalysed by 5'/3'-nucleotidase: umpG.
  Pyridoxal <=> Pyridoxamine. Pyridoxamine + H2O + Oxygen <=> Pyridoxal + Ammonia + Hydrogen peroxide (R01710, EC 1.4.3.5). Catalysed by pyridoxamine 5'-phosphate oxidase: pdxH.
  Pyridoxal <=> Pyridoxine. Pyridoxine + Oxygen <=> Pyridoxal + Hydrogen peroxide (R01711, EC 1.4.3.5). Catalysed by pyridoxamine 5'-phosphate oxidase: pdxH.
  (R)-S-Lactoylglutathione <=> (R)-Lactate. (R)-S-Lactoylglutathione + H2O <=> Glutathione + (R)-Lactate (R01736, EC 3.1.2.6). Catalysed by hydroxyacylglutathione hydrolase: ACLO_1226.
  O-Acetyl-L-homoserine <=> L-Homoserine. Acetyl-CoA + L-Homoserine <=> CoA + O-Acetyl-L-homoserine (R01776, EC 2.3.1.31). Catalysed by homoserine O-acetyltransferase/O-succinyltransferase: metX.
  O-Acetyl-L-homoserine <=> L-Homocysteine. O-Acetyl-L-homoserine + Thiosulfate + Thioredoxin + H+ <=> L-Homocysteine + Sulfite + Thioredoxin disulfide + Acetate (R02026). Catalysed by cystathionine gamma-synthase: ACLO_1953; O-acetylhomoserine (thiol)-lyase: metY.
  Arachidonate <=> Phosphatidylcholine. Phosphatidylcholine + H2O <=> 1-Acyl-sn-glycero-3-phosphocholine + Arachidonate (R01317, EC 3.1.1.4). Catalysed by phospholipase A1/A2: pldA.
  Nicotinamide-beta-riboside <=> Nicotinamide D-ribonucleotide. Nicotinamide D-ribonucleotide + H2O <=> Nicotinamide-beta-riboside + Orthophosphate (R02323, EC 3.1.3.5). Catalysed by 5'/3'-nucleotidase: umpG.
  Nicotinamide D-ribonucleotide <=> NAD+. ATP + Nicotinamide D-ribonucleotide <=> Diphosphate + NAD+ (R00137, EC 2.7.7.18). Catalysed by nicotinate-nucleotide adenylyltransferase: nadD.
  Nicotinamide D-ribonucleotide <=> Nicotinate D-ribonucleotide. Nicotinamide D-ribonucleotide + H2O <=> Nicotinate D-ribonucleotide + Ammonia (R02322, EC 3.5.1.42). Catalysed by nicotinamide-nucleotide amidase: pncC (ACLO_0647).
  Deoxyuridine <=> dUMP. dUMP + H2O <=> Deoxyuridine + Orthophosphate (R02102, EC 3.1.3.5). Catalysed by 5'/3'-nucleotidase: umpG.
  beta-D-Fructose 6-phosphate <=> alpha-D-Glucose 6-phosphate. alpha-D-Glucose 6-phosphate <=> beta-D-Fructose 6-phosphate (R02740, EC 5.3.1.9). Catalysed by glucose-6-phosphate isomerase: pgi.
  3-Oxoacyl-[acyl-carrier protein] <=> (3R)-3-Hydroxyacyl-[acyl-carrier protein]. (3R)-3-Hydroxyacyl-[acyl-carrier protein] + NADP+ <=> 3-Oxoacyl-[acyl-carrier protein] + NADPH + H+ (R02767, EC 1.1.1.100). Catalysed by 3-oxoacyl-[acyl-carrier protein] reductase: fabG.
  (3R)-3-Hydroxyacyl-[acyl-carrier protein] <=> trans-2,3-Dehydroacyl-[acyl-carrier protein]. (3R)-3-Hydroxyacyl-[acyl-carrier protein] <=> trans-2,3-Dehydroacyl-[acyl-carrier protein] + H2O (R10208, EC 4.2.1.59). Catalysed by 3-hydroxyacyl-[acyl-carrier-protein] dehydratase: fabZ.
  UDP-N-acetylmuramoyl-L-alanine <=> UDP-N-acetylmuramoyl-L-alanyl-D-glutamate. ATP + UDP-N-acetylmuramoyl-L-alanine + D-Glutamate <=> ADP + Orthophosphate + UDP-N-acetylmuramoyl-L-alanyl-D-glutamate (R02783, EC 6.3.2.9). Catalysed by UDP-N-acetylmuramoylalanine--D-glutamate ligase: murD (ACLO_2294).
  UDP-N-acetylmuramoyl-L-alanyl-gamma-D-glutamyl-L-lysine <=> UDPMurNAc(oyl-L-Ala-D-gamma-Glu-L-Lys-D-Ala-D-Ala). ATP + UDP-N-acetylmuramoyl-L-alanyl-gamma-D-glutamyl-L-lysine + D-Alanyl-D-alanine <=> ADP + Orthophosphate + UDPMurNAc(oyl-L-Ala-D-gamma-Glu-L-Lys-D-Ala-D-Ala) (R04573, EC 6.3.2.10). Catalysed by UDP-N-acetylmuramoyl-tripeptide--D-alanyl-D-alanine ligase: murF.
  UDPMurNAc(oyl-L-Ala-D-gamma-Glu-L-Lys-D-Ala-D-Ala) <=> MurAc(oyl-L-Ala-D-gamma-Glu-L-Lys-D-Ala-D-Ala)-diphospho-undecaprenol. UDPMurNAc(oyl-L-Ala-D-gamma-Glu-L-Lys-D-Ala-D-Ala) + di-trans,poly-cis-Undecaprenyl phosphate <=> UMP + MurAc(oyl-L-Ala-D-gamma-Glu-L-Lys-D-Ala-D-Ala)-diphospho-undecaprenol (R05629, EC 2.7.8.13). Catalysed by phospho-N-acetylmuramoyl-pentapeptide-transferase: mraY.
  MurAc(oyl-L-Ala-D-gamma-Glu-L-Lys-D-Ala-D-Ala)-diphospho-undecaprenol <=> Undecaprenyl-diphospho-N-acetylmuramoyl-(N-acetylglucosamine)-L-alanyl-gamma-D-glutamyl-L-lysyl-D-alanyl-D-alanine. MurAc(oyl-L-Ala-D-gamma-Glu-L-Lys-D-Ala-D-Ala)-diphospho-undecaprenol + UDP-N-acetyl-alpha-D-glucosamine <=> Undecaprenyl-diphospho-N-acetylmuramoyl-(N-acetylglucosamine)-L-alanyl-gamma-D-glutamyl-L-lysyl-D-alanyl-D-alanine + UDP (R05662, EC 2.4.1.227). Catalysed by UDP-N-acetylglucosamine--N-acetylmuramyl-(pentapeptide) pyrophosphoryl-undecaprenol N-acetylglucosamine transferase: murG.
  XTP <=> Xanthosine 5'-phosphate. XTP + H2O <=> Xanthosine 5'-phosphate + Diphosphate (R02720, EC 3.6.1.66). Catalysed by XTP/dITP diphosphohydrolase: ACLO_0720.
  Pantetheine <=> Pantetheine 4'-phosphate. ATP + Pantetheine <=> ADP + Pantetheine 4'-phosphate (R02971, EC 2.7.1.33). Catalysed by type III pantothenate kinase: coaX.
  UDP-N-acetylmuramoyl-L-alanine <=> UDP-N-acetylmuramate. ATP + UDP-N-acetylmuramate + L-Alanine <=> ADP + Orthophosphate + UDP-N-acetylmuramoyl-L-alanine (R03193, EC 6.3.2.8). Catalysed by UDP-N-acetylmuramate--alanine ligase: murC (ACLO_0358).
  O-Acetyl-L-homoserine <=> L-Cystathionine. O-Acetyl-L-homoserine + L-Cysteine <=> L-Cystathionine + Acetate (R03217, EC 2.5.1.48). Catalysed by cystathionine gamma-synthase: ACLO_1953.
  2',3'-Cyclic AMP <=> 3'-AMP. 2',3'-Cyclic AMP + H2O <=> 3'-AMP (R03537, EC 3.1.4.16). Catalysed by 2',3'-cyclic-nucleotide 2'-phosphodiesterase: ACLO_0544.
  3'-AMP <=> Adenosine. 3'-AMP + H2O <=> Adenosine + Orthophosphate (R01562, EC 3.1.3.6). Catalysed by 5'/3'-nucleotidase: umpG.
  2',3'-Cyclic UMP <=> 3'-UMP. 2',3'-Cyclic UMP + H2O <=> 3'-UMP (R03538, EC 3.1.4.16). Catalysed by 2',3'-cyclic-nucleotide 2'-phosphodiesterase: ACLO_0544.
  3'-UMP <=> Uridine. 3'-UMP + H2O <=> Uridine + Orthophosphate (R01877, EC 3.1.3.6). Catalysed by 5'/3'-nucleotidase: umpG.
  Carbamate <=> Carbamoyl phosphate. ATP + Carbamate <=> ADP + Carbamoyl phosphate (R01395, EC 6.3.5.5). Catalysed by carbamoyl-phosphate synthase large subunit: carB; carbamoyl-phosphate synthase small subunit: carA.
  D-Allose 6-phosphate <=> D-Allulose 6-phosphate (R09030, EC 5.3.1.6). Catalysed by ribose 5-phosphate isomerase B: rpiB.
  L-Selenocysteine <=> L-Alanine + Hydrogen selenide. L-Selenocysteine + Reduced acceptor <=> Hydrogen selenide + L-Alanine + Acceptor (R03599, EC 4.4.1.16). Catalysed by cysteine desulfurase / selenocysteine lyase: sufS (ACLO_0755).
  Hydrogen selenide <=> Selenophosphoric acid. ATP + Hydrogen selenide + H2O <=> AMP + Selenophosphoric acid + Orthophosphate (R03595, EC 2.7.9.3). Catalysed by selenide, water dikinase: selD (ACLO_1724).
  Selenophosphoric acid <=> L-Selenocysteinyl-tRNA(Sec). L-Seryl-tRNA(Sec) + Selenophosphoric acid <=> L-Selenocysteinyl-tRNA(Sec) + Orthophosphate (R08219, EC 2.9.1.1). Catalysed by L-seryl-tRNA(Ser) seleniumtransferase: selA (ACLO_1726).
  Linoleate <=> Phosphatidylcholine. Phosphatidylcholine + H2O <=> 1-Acyl-sn-glycero-3-phosphocholine + Linoleate (R07064, EC 3.1.1.4). Catalysed by phospholipase A1/A2: pldA.
  Glutaminyl-tRNA <=> L-Glutamyl-tRNA(Gln). Glutaminyl-tRNA + L-Glutamate + Orthophosphate + ADP <=> L-Glutamyl-tRNA(Gln) + L-Glutamine + ATP + H2O (R03905, EC 6.3.5.7). Catalysed by aspartyl-tRNA(Asn)/glutamyl-tRNA(Gln) amidotransferase subunit A: gatA (ACLO_1544); aspartyl-tRNA(Asn)/glutamyl-tRNA(Gln) amidotransferase subunit B: gatB (ACLO_0027); aspartyl-tRNA(Asn)/glutamyl-tRNA(Gln) amidotransferase subunit C: gatC (ACLO_0353).
  2',3'-Cyclic CMP <=> 3'-CMP. 2',3'-Cyclic CMP + H2O <=> 3'-CMP (R03929, EC 3.1.4.16). Catalysed by 2',3'-cyclic-nucleotide 2'-phosphodiesterase: ACLO_0544.
  3'-CMP <=> Cytidine. 3'-CMP + H2O <=> Cytidine + Orthophosphate (R02370, EC 3.1.3.6). Catalysed by 5'/3'-nucleotidase: umpG.
  3-Hydroxyisovaleryl-CoA <=> 3-Methylcrotonyl-CoA. 3-Hydroxyisovaleryl-CoA <=> 3-Methylcrotonyl-CoA + H2O (R04137, EC 4.2.1.17). Catalysed by 3-hydroxyacyl-CoA dehydrogenase / enoyl-CoA hydratase / 3-hydroxybutyryl-CoA epimerase: fadJ.
  (2S,3S)-3-Hydroxy-2-methylbutanoyl-CoA <=> 2-Methylacetoacetyl-CoA. (2S,3S)-3-Hydroxy-2-methylbutanoyl-CoA + NAD+ <=> 2-Methylacetoacetyl-CoA + NADH + H+ (R04203, EC 1.1.1.35). Catalysed by 3-hydroxyacyl-CoA dehydrogenase / enoyl-CoA hydratase / 3-hydroxybutyryl-CoA epimerase: fadJ.
  (2S,3S)-3-Hydroxy-2-methylbutanoyl-CoA <=> 2-Methylbut-2-enoyl-CoA. (2S,3S)-3-Hydroxy-2-methylbutanoyl-CoA <=> 2-Methylbut-2-enoyl-CoA + H2O (R04204, EC 4.2.1.17). Catalysed by 3-hydroxyacyl-CoA dehydrogenase / enoyl-CoA hydratase / 3-hydroxybutyryl-CoA epimerase: fadJ.
  L-Selenocysteine <=> L-Selenocystathionine. O-Phosphorylhomoserine + L-Selenocysteine <=> L-Selenocystathionine + Orthophosphate (R04944, EC 2.5.1.48). Catalysed by cystathionine gamma-synthase: ACLO_1953.
  L-Selenocystathionine <=> Selenohomocysteine. L-Selenocystathionine + H2O <=> Selenohomocysteine + Ammonia + Pyruvate (R04941, EC 4.4.1.13). Catalysed by cysteine-S-conjugate beta-lyase: metC; cysteine-S-conjugate beta-lyase: ACLO_0443.
  Selenohomocysteine <=> L-Selenomethionine. Selenohomocysteine + 5-Methyltetrahydropteroyltri-L-glutamate <=> L-Selenomethionine + Tetrahydropteroyltri-L-glutamate (R09365, EC 2.1.1.13, 2.1.1.14). Catalysed by 5-methyltetrahydrofolate--homocysteine methyltransferase: metH; 5-methyltetrahydropteroyltriglutamate--homocysteine methyltransferase: metE.
  L-Selenomethionine <=> Selenomethionyl-tRNA(Met). ATP + L-Selenomethionine + tRNA(Met) <=> AMP + Diphosphate + Selenomethionyl-tRNA(Met) (R04773, EC 6.1.1.10). Catalysed by methionyl-tRNA synthetase: metS (ACLO_1345).
  L-Selenocysteine <=> L-Selenocystathionine. O-Succinyl-L-homoserine + L-Selenocysteine <=> L-Selenocystathionine + Succinate (R04946, EC 2.5.1.48). Catalysed by cystathionine gamma-synthase: ACLO_1953.
  2',3'-Cyclic GMP <=> Guanosine 3'-phosphate. 2',3'-Cyclic GMP + H2O <=> Guanosine 3'-phosphate (R05135, EC 3.1.4.16). Catalysed by 2',3'-cyclic-nucleotide 2'-phosphodiesterase: ACLO_0544.
  Guanosine 3'-phosphate <=> Guanosine. Guanosine 3'-phosphate + H2O <=> Guanosine + Orthophosphate (R02148, EC 3.1.3.6). Catalysed by 5'/3'-nucleotidase: umpG.
  4-Chlorocatechol <=> 5-Chloro-2-hydroxymuconic semialdehyde. 4-Chlorocatechol + Oxygen <=> 5-Chloro-2-hydroxymuconic semialdehyde (R05406, EC 1.13.11.2). Catalysed by catechol 2,3-dioxygenase: dmpB.
  1-(1-Alkenyl)-sn-glycero-3-phosphoethanolamine <=> O-1-Alk-1-enyl-2-acyl-sn-glycero-3-phosphoethanolamine. O-1-Alk-1-enyl-2-acyl-sn-glycero-3-phosphoethanolamine + H2O <=> 1-(1-Alkenyl)-sn-glycero-3-phosphoethanolamine + Carboxylate (R07379, EC 3.1.1.4). Catalysed by phospholipase A1/A2: pldA.
  (S)-2-Aminobutanoate <=> 2-Oxobutanoate. (S)-2-Aminobutanoate + 2-Oxoglutarate <=> 2-Oxobutanoate + L-Glutamate (R10991, EC 2.6.1.42). Catalysed by branched-chain amino acid aminotransferase: ilvE.
  H. pylori KDO2-lipid IVA <=> Stearoyl-KDO2-lipid IVA. Octadecanoyl-[acyl-carrier protein] + H. pylori KDO2-lipid IVA <=> Stearoyl-KDO2-lipid IVA + Acyl-carrier protein (R12193, EC 2.3.1.-). Catalysed by Kdo2-lipid IVA lauroyltransferase/acyltransferase: ACLO_2093.
  Acyl-[acyl-carrier protein] <=> Acyl phosphate. Acyl-[acyl-carrier protein] + Orthophosphate <=> Acyl phosphate + Acyl-carrier protein (R12240, EC 2.3.1.274). Catalysed by phosphate acyltransferase: plsX (ACLO_0395).
  Acyl-[acyl-carrier protein] + Malonyl-[acyl-carrier protein] <=> 3-Oxoacyl-[acyl-carrier protein] + CO2 + Acyl-carrier protein (R02768, EC 2.3.1.179). Catalysed by 3-oxoacyl-[acyl-carrier-protein] synthase II: fabF.

Other genes on the map:
  ccoN (ACLO_2395): cytochrome c oxidase CcoNOPQ, cbb3-type, subunit I [K00404; EC 7.1.1.9]
  ccoO (ACLO_2394): cytochrome c oxidase CcoNOPQ, cbb3-type, membrane-bound monoheme cytochrome c subunit II [K00405]
  ccoP (ACLO_2392): cytochrome c oxidase CcoNOPQ, cbb3-type, membrane-bound monoheme cytochrome c subunit III [K00406]
  ccoQ (ACLO_2393): cytochrome c oxidase CcoNOPQ, cbb3-type, subunit IV [K00407]
  petA (ACLO_2345): ubiquinol cytochrome c oxidoreductase PetABC, [2Fe-2S] subunit [K00411; EC 7.1.1.8]
  petB (ACLO_2346): ubiquinol cytochrome c oxidoreductase PetABC, cytochrome b subunit [K00412]
  petC (ACLO_2347): ubiquinol cytochrome c oxidoreductase PetABC, membrane-bound cytochrome c subunit [K00413]
  atpB (ACLO_2340): ATP synthase, F0 complex, a subunit [K02108]
  atpF (ACLO_1822): ATP synthase, F0 complex, b subunit [K02109]
  atpF' (ACLO_1823): ATP synthase, F0 complex, b' subunit [K02109]
  atpE (ACLO_1987): ATP synthase, F0 complex, c subunit [K02110]
  atpA (ACLO_1820): ATP synthase, F1 complex, alpha subunit [K02111; EC 7.1.2.2, 7.2.2.1]
  atpD (ACLO_1818): ATP synthase, F1 complex, beta subunit [K02112; EC 7.1.2.2, 7.2.2.1]
  atpH (ACLO_1821): ATP synthase, F1 complex, delta subunit [K02113]
  atpC (ACLO_1817): ATP synthase, F1 complex, epsilon subunit [K02114]
  atpG (ACLO_1819): ATP synthase, F1 complex, gamma subunit [K02115]
  waaC (ACLO_2094): heptosyltransferase I [K02841; EC 2.4.99.23]
  waaF (ACLO_2075): heptosyltransferase II [K02843; EC 2.4.99.24]
  ACLO_2083: O-antigen ligase family protein [K02847; EC 2.4.99.26]
  ftsI (ACLO_2308): cell division protein FtsI / penicillin-binding protein [K03587; EC 3.4.16.4]
  ndh (ACLO_2547): NADH dehydrogenase [K03885; EC 1.6.5.9]
  pbpA (ACLO_2298): penicillin-binding protein 1A [K05366; EC 2.4.99.28, 3.4.16.4]
  mrdA (ACLO_1098): penicillin-binding protein 2 [K05515; EC 3.4.16.4]
  ACLO_0141: D-alanyl-D-alanine carboxypeptidase, peptidase S11 family [K07258; EC 3.4.16.4]
  cccA1 (ACLO_0667): periplasmic monoheme cytochrome c553 [K08738]
  cccA2 (ACLO_1447): periplasmic monoheme cytochrome c553 [K08738]

This pathway is Metabolic pathways - Arcobacter cloacae.
KEGG pathway aclo01100

Modules complete in this genome:
  Valine/isoleucine biosynthesis, pyruvate => valine / 2-oxobutanoate => isoleucine (M00019)
  Cysteine biosynthesis, serine => cysteine (M00021)
  Shikimate pathway, phosphoenolpyruvate + erythrose-4P => chorismate (M00022)
  Tryptophan biosynthesis, chorismate => tryptophan (M00023)
  Histidine biosynthesis, PRPP => histidine (M00026)
  Ornithine biosynthesis, glutamate => ornithine (M00028)
  De novo purine biosynthesis, PRPP + glutamine => IMP (M00048)
  Adenine ribonucleotide biosynthesis, IMP => ADP,ATP (M00049)
  Guanine ribonucleotide biosynthesis, IMP => GDP,GTP (M00050)
  Pyrimidine ribonucleotide biosynthesis, UMP => UDP/UTP,CDP/CTP (M00052)
  Cytochrome c oxidase, cbb3-type (M00156)
  Ectoine biosynthesis, aspartate => ectoine (M00033)
  Deoxyribonucleotide biosynthesis, ADP/GDP/CDP/UDP => dATP/dGTP/dCTP/dUTP (M00053)
  beta-Oxidation, acyl-CoA synthesis (M00086)
  CMP-KDO biosynthesis, ribulose-5P => CMP-KDO (M00063)
  NADH:quinone oxidoreductase, prokaryotes (M00144)
  Citrate cycle, first carbon oxidation, oxaloacetate => 2-oxoglutarate (M00010)
  Glycolysis, core module involving three-carbon compounds (M00002)
  Gluconeogenesis, oxaloacetate => fructose-6P (M00003)
  PRPP biosynthesis, ribose-5P => PRPP (M00005)
  NAD biosynthesis, aspartate => quinolinate => NAD (M00115)
  Pantothenate biosynthesis, valine/L-aspartate => pantothenate (M00119)
  Pentose phosphate pathway, non-oxidative phase, fructose-6P => ribose-5P (M00007)
  Proline biosynthesis, glutamate => proline (M00015)
  Lysine biosynthesis, succinyl-DAP pathway, aspartate => lysine (M00016)
  Methionine biosynthesis, aspartate => homoserine => methionine (M00017)
  Threonine biosynthesis, aspartate => homoserine => threonine (M00018)
  Coenzyme A biosynthesis, pantothenate => CoA (M00120)
  Heme biosynthesis, plants and bacteria, glutamate => heme (M00121)
  Biotin biosynthesis, pimeloyl-ACP/CoA => biotin (M00123)
  Cytochrome bc1 complex respiratory unit (M00151)
  Benzene degradation, benzene => catechol (M00548)
  Assimilatory nitrate reduction, nitrate => ammonia (M00531)
  Sulfur oxidation, SOX system, thiosulfate => sulfate (M00595)
  Isoleucine biosynthesis, threonine => 2-oxobutanoate => isoleucine (M00570)
  Catechol meta-cleavage, catechol => acetyl-CoA / 4-methylcatechol => propanoyl-CoA (M00569)
  F-type ATPase, prokaryotes and chloroplasts (M00157)
  Phosphate acetyltransferase-acetate kinase pathway, acetyl-CoA => acetate (M00579)
  Leucine biosynthesis, 2-oxoisovalerate => 2-oxoisocaproate (M00432)
  Fatty acid biosynthesis, initiation (M00082)
  Fatty acid biosynthesis, elongation (M00083)
  Pyruvate oxidation, pyruvate => acetyl-CoA (M00307)
  beta-Oxidation (M00087)
  Phosphatidylethanolamine (PE) biosynthesis, PA => PS => PE (M00093)
  Arginine biosynthesis, ornithine => arginine (M00844)
  dTDP-L-Rha biosynthesis, Glc-1P => dTDP-L-Rha (M00793)
  Molybdenum cofactor biosynthesis, GTP => molybdenum cofactor (M00880)
  Menaquinone biosynthesis, modified futalosine pathway (M00931)
  UDP-GlcNAc biosynthesis, prokaryotes, Fru-6P => UDP-GlcNAc (M00909)
  UDP-MurNAc biosynthesis, Fru-6P => UDP-MurNAc (M00995)
  PreQ1 biosynthesis, GTP => 7-Aminomethyl-7-deazaguanine (M00988)
  CMP-Leg5Ac7Ac biosynthesis, UDP-BacNAc4NAc => CMP-Leg5Ac7Ac (M01011)
  Sulfide oxidation, sulfide => sulfur (M00985)

Related pathways:
  Glycolysis / Gluconeogenesis; Citrate cycle (TCA cycle); Pentose phosphate pathway; Pentose and glucuronate interconversions; Fructose and mannose metabolism; Galactose metabolism; Fatty acid biosynthesis; Fatty acid degradation; Secondary bile acid biosynthesis; Ubiquinone and other terpenoid-quinone biosynthesis; Oxidative phosphorylation; Arginine biosynthesis; Purine metabolism; Pyrimidine metabolism; Alanine, aspartate and glutamate metabolism; Glycine, serine and threonine metabolism; Monobactam biosynthesis; Cysteine and methionine metabolism; Valine, leucine and isoleucine degradation; Valine, leucine and isoleucine biosynthesis; Lysine biosynthesis; Lysine degradation; Arginine and proline metabolism; Carbapenem biosynthesis; Histidine metabolism; Tyrosine metabolism; Phenylalanine metabolism; Chlorocyclohexane and chlorobenzene degradation; Benzoate degradation; Tryptophan metabolism; Phenylalanine, tyrosine and tryptophan biosynthesis; Novobiocin biosynthesis; beta-Alanine metabolism; Taurine and hypotaurine metabolism; Selenocompound metabolism; Cyanoamino acid metabolism; D-Amino acid metabolism; Glutathione metabolism; Starch and sucrose metabolism; Amino sugar and nucleotide sugar metabolism; Streptomycin biosynthesis; Polyketide sugar unit biosynthesis; Acarbose and validamycin biosynthesis; Lipopolysaccharide biosynthesis; O-Antigen nucleotide sugar biosynthesis; Exopolysaccharide biosynthesis; Peptidoglycan biosynthesis; Teichoic acid biosynthesis; Glycerolipid metabolism; Inositol phosphate metabolism; Glycerophospholipid metabolism; Ether lipid metabolism; alpha-Linolenic acid metabolism; Pyruvate metabolism; Dioxin degradation; Xylene degradation; Toluene degradation; Glyoxylate and dicarboxylate metabolism; Nitrotoluene degradation; Propanoate metabolism; Styrene degradation; Butanoate metabolism; C5-Branched dibasic acid metabolism; One carbon pool by folate; Methane metabolism; Carbon fixation by Calvin cycle; Other carbon fixation pathways; Thiamine metabolism; Riboflavin metabolism; Vitamin B6 metabolism; Nicotinate and nicotinamide metabolism; Pantothenate and CoA biosynthesis; Biotin metabolism; Folate biosynthesis; Porphyrin metabolism; Terpenoid backbone biosynthesis; Pinene, camphor and geraniol degradation; Nitrogen metabolism; Sulfur metabolism; Caprolactam degradation; Biosynthesis of various plant secondary metabolites; Biosynthesis of vancomycin group antibiotics
